One subsystem of Path2Models BMID000000141323, a genome-scale metabolic model of Streptococcus pasteurianus (strain ATCC 43144 / JCM 5346 / CDC 1723-81): 4 reactions and 6 genes.
The model assigns no subsystems; reactions are grouped by the KEGG pathway of their KEGG reaction, so a group may be only a fragment of its pathway. Arrows are two-way because the pipeline did not curate directions.

1. O3-acetyl-L-serine:hydrogen-sulfide 2-amino-2-carboxyethyltransferase, EC 2.5.1.47, 2.5.1.49, 2.5.1.65, 4.2.99.8
   acetate + L-cysteine zwitterion <-> O-acetyl-L-serine zwitterion + hydrogen sulfide  (intracellular)
   Genes: SGPB_0401 or MetaCyc_GJYA_452_MONOMER

2. acetyl-CoA:L-serine O-acetyltransferase, EC 2.3.1.30
   CoA + O-acetyl-L-serine zwitterion <-> acetyl-CoA(4-) + L-serine  (intracellular)
   Genes: SGPB_0211 or MetaCyc_GJYA_249_MONOMER

3. O4-succinyl-L-homoserine:hydrogen sulfide S-(3-amino-3-carboxypropyl)transferase, EC 2.5.1.-, 2.5.1.48, 4.2.99.9
   O-succinyl-L-homoserinate(1-) + hydrogen sulfide <-> homocysteine zwitterion + succinate(2-)  (intracellular)
   Genes: SGPB_1576

4. Succinyl-CoA:L-homoserine O-succinyltransferase, EC 2.3.1.46
   CoA + O-succinyl-L-homoserinate(1-) <-> L-homoserine zwitterion + succinyl-CoA(5-)  (intracellular)
   Genes: SGPB_0687

Subsystem: Sulfur metabolism